One subsystem of Path2Models BMID000000142386, a genome-scale metabolic model of Serratia sp. AS13: 2 reactions and 2 genes.
The model assigns no subsystems; reactions are grouped by the KEGG pathway of their KEGG reaction, so a group may be only a fragment of its pathway. Arrows are two-way because the pipeline did not curate directions.

1. retinol:NAD+ oxidoreductase, EC 1.1.1.1, 1.1.1.105
   H(+) + NADH(2-) + retinal <=> all-trans-retinol + NAD(+)  (intracellular)
   Genes: SerAS13_1527 or SerAS13_2384
   KEGG R02124

2. retinol: NADP+ oxidoreductase, EC 1.1.1.-, 1.1.1.105, 1.1.1.300
   H(+) + retinal + NADPH <=> all-trans-retinol + NADP(+)  (intracellular)
   Genes: SerAS13_1527 or SerAS13_2384
   KEGG R08379

Genes: SerAS13_1527, SerAS13_2384

Subsystem: Retinol metabolism